# Carbon fixation pathways in prokaryotes - Leifsonia sp. ZF2019
KEGG pathway leiz00720
Organism: Leifsonia sp. ZF2019 (Prokaryotes > Bacteria > Actinomycetota > Leifsonia)
The steps and any description are KEGG's general ones. This genome's genes are matched to them by orthology.
Only part of this genome's gene assignments is listed here.
Class: Metabolism > Energy metabolism

[Reactions]
* Succinate <=> Fumarate. Quinone + Succinate <=> Hydroquinone + Fumarate (R02164, EC 1.3.5.1). Catalysed by succinate dehydrogenase iron-sulfur subunit: IT072_05650; succinate dehydrogenase cytochrome b subunit: sdhC (IT072_05665).
* Fumarate <=> (S)-Malate. (S)-Malate <=> Fumarate + H2O (R01082, EC 4.2.1.2). Catalysed by fumarate hydratase, class II: IT072_13425.
* Succinate => Succinyl-CoA. ATP + Succinate + CoA <=> ADP + Orthophosphate + Succinyl-CoA (R00405, EC 6.2.1.5). Catalysed by succinyl-CoA synthetase alpha subunit: sucD (IT072_15750); succinyl-CoA synthetase beta subunit: sucC (IT072_15755).
* Isocitrate => cis-Aconitate. Isocitrate <=> cis-Aconitate + H2O (R01900, EC 4.2.1.3). Catalysed by aconitate hydratase A / 2-methylisocitrate dehydratase: acnA (IT072_11995).
* cis-Aconitate => Citrate. Citrate <=> cis-Aconitate + H2O (R01325, EC 4.2.1.3). Catalysed by aconitate hydratase A / 2-methylisocitrate dehydratase: acnA.
* Acetyl-CoA <=> Acetyl phosphate. Acetyl-CoA + Orthophosphate <=> CoA + Acetyl phosphate (R00230, EC 2.3.1.8). Catalysed by phosphate acetyltransferase: pta (IT072_05115).
* Acetate => Acetyl-CoA. ATP + Acetate + CoA <=> AMP + Diphosphate + Acetyl-CoA (R00235, EC 6.2.1.1). Catalysed by acetyl-CoA synthetase: acs (IT072_02175), acs (IT072_05240).

[Modules complete in this genome]
* Phosphate acetyltransferase-acetate kinase pathway, acetyl-CoA => acetate (M00579)
